superpathway of chorismate metabolism in Megamonas hypermegale
Subsystem of 158847.0 (lanl/friendlyNets), a genome-scale metabolic model of Megamonas hypermegale. It holds 3 reactions and 1 gene.
The model file names no subsystems; reactions are grouped by the subsystem or pathway that their identifiers have in BiGG, VMH, KEGG or MetaCyc, so a group may be only a fragment of its pathway.

reaction | equation | compartment | EC | gene rule | PMID
rxn00299_c0: GTP 7,8-8,9-dihydrolase | H2O + GTP → Formate + H+ + 7,8-Dihydroneopterin 3'-triphosphate | cytosol | 3.5.4.16 | SNU98826.1 | -
rxn08333_c0: 1,4-dihydroxy-2-naphthoate octaprenyltransferase | 1-4-Dihydroxy-2-naphthoate + Farnesylfarnesylgeraniol → CO2 + PPi + 2-Demethylmenaquinol 8 | cytosol | 2.5.1.74 | - | -
rxn40674_c0: 5-demethylubiquinone-8 methyltransferase | S-Adenosyl-L-methionine + 2-Octaprenyl-3-methyl-5-hydroxy-6-methoxy-1,4-benzoquinone → S-Adenosyl-homocysteine + H+ + Ubiquinol-8 | cytosol | 2.1.1.64 | - | -